Nitrobacter winogradskyi Nb-255 SEED model (ModelSEED/ProjectNotebooks): LOS core oligosaccharide biosynthesis
Organism: Nitrobacter winogradskyi
4 reactions and 3 genes.

reaction | equation | compartment | EC | gene rule | PMID
rxn03917: sedoheptulose 7-phosphate isomerase | Sedoheptulose7-phosphate <=> D-Glycero-D-manno-heptose7-phosphate | cytosol | 5.-.-.- | peg.1770 | -
rxn03918: D-glycero-D-manno-heptose 7-phosphate kinase | ATP + D-Glycero-D-manno-heptose7-phosphate <=> ADP + D-Glycero-D-manno-heptose1-7-bisphosphate | cytosol | 2.7.-.- | peg.1773 | -
rxn03916: D-glycero-D-manno-hepose 1-phosphate adenyltransferase | ATP + D-Glycero-D-manno-heptose1-phosphate <=> PPi + ADP-D-glycero-D-manno-heptose | cytosol | 2.7.-.- | peg.1773 | -
rxn03511: ADP-D-glycero-D-manno-heptose 6-epimerase | ADP-D-glycero-D-manno-heptose <=> ADP-L-glycero-D-manno-heptose | cytosol | 5.1.3.20 | peg.1772 | -

Genes: peg.1773, peg.1772, peg.1770